SRR9205625.asm1 (Gibbons-Lab/2021_microbiome_course_data): Alanine and Aspartate Metabolism
Organism: an organism or community that the file does not name
9 reactions and 10 genes.
The model file names no subsystems; reactions are grouped by the subsystem or pathway that their identifiers have in BiGG, VMH, KEGG or MetaCyc, so a group may be only a fragment of its pathway.

1. Alanine racemase (ALAR), EC 5.1.1.1
   L-Alanine ⇌ D-Alanine  (cytosol)
   Genes: k141_62_168 or k141_72_40

2. L-alanine transaminase (ALATA_L), EC 2.6.1.2
   2-Oxoglutarate + L-Alanine ⇌ L-Glutamate + Pyruvate  (cytosol)
   Genes: k141_63_124

3. Aspartate transaminase (ASPTA), EC 2.6.1.1
   2-Oxoglutarate + L-Aspartate ⇌ L-Glutamate + Oxaloacetate  (cytosol)
   Genes: k141_37_24 or k141_37_40 or k141_63_124

4. L-asparaginase (ASNNpp), EC 3.5.1.1, 3.5.1.38, 3.5.5.4
   L-Asparagine + H2O → L-Aspartate + Ammonium  (periplasm)
   Genes: k141_34_115

5. L-asparaginase (ASNN), EC 3.5.1.1, 3.5.1.38, 3.5.5.4
   L-Asparagine + H2O → L-Aspartate + Ammonium  (cytosol)
   Genes: k141_34_115 or k141_44_146

6. Asparagine synthase (glutamine-hydrolysing) (ASNS1), EC 6.3.5.4
   L-Aspartate + ATP + L-Glutamine + H2O → AMP + L-Asparagine + L-Glutamate + H+ + Diphosphate  (cytosol)
   Genes: k141_39_36 or k141_44_146

7. Asparagine synthetase (ASNS2), EC 6.3.1.1, 6.3.5.4
   L-Aspartate + ATP + Ammonium → AMP + L-Asparagine + H+ + Diphosphate  (cytosol)
   Genes: k141_39_36

8. L-aspartate oxidase (ASPO1), EC 1.4.3.16, 1.4.3.2
   L-Aspartate + H2O + O2 → Hydrogen peroxide + Ammonium + Oxaloacetate  (cytosol)
   Genes: k141_44_48

9. L-aspartase (ASPT), EC 4.3.1.1
   L-Aspartate → Fumarate + Ammonium  (cytosol)
   Genes: k141_62_176